One subsystem of AGORA2 Staphylococcus aureus M0944, a genome-scale metabolic model of Staphylococcus aureus M0944, version 2.01: 10 reactions and 9 genes.

reaction | equation | compartment | EC | gene rule | PMID
5aizc decarboxylase | 5-amino-1-(5-phospho-D-ribosyl)imidazole-4-carboxylate + proton → 5-amino-1-(5-phospho-D-ribosyl)imidazole + Carbon dioxide | cytosol | 4.1.1.21 | (U3S_RS07575 and U3S_RS07570) or U3S_RS07575 or U3S_RS07570 | -
adenosine hydrolase | Adenosine + Water → Adenine + D-ribose | cytosol | 3.2.2.8 | U3S_RS03840 | -
Purine-Nucleoside Phosphorylase (Deoxyadenosine) | 2-deoxyadenosine + hydrogenphosphate ⇌ 2-Deoxy-D-ribose 1-phosphate + Adenine | cytosol | 2.4.2.1 | U3S_RS14015 or U3S_RS03290 | -
Purine-Nucleoside Phosphorylase (Deoxyguanosine) | Deoxyguanosine + hydrogenphosphate ⇌ 2-Deoxy-D-ribose 1-phosphate + Guanine | cytosol | 2.4.2.1, 2.4.2.4 | U3S_RS14015 or U3S_RS03290 | -
Purine-Nucleoside Phosphorylase (Deoxyinosine) | Deoxyinosine + hydrogenphosphate ⇌ 2-Deoxy-D-ribose 1-phosphate + Hypoxanthine | cytosol | 2.4.2.1, 2.4.2.4 | U3S_RS14015 or U3S_RS03290 | -
Purine-Nucleoside Phosphorylase (Inosine) | Inosine + hydrogenphosphate ⇌ Hypoxanthine + alpha-D-Ribose 1-phosphate | cytosol | 2.4.2.1, 2.4.2.15 | U3S_RS03290 or U3S_RS14015 | -
Purine-Nucleoside Phosphorylase (Guanosine) | Guanosine + hydrogenphosphate ⇌ Guanine + alpha-D-Ribose 1-phosphate | cytosol | 2.4.2.1, 2.4.2.15 | U3S_RS03290 or U3S_RS14015 | -
5-Nucleotidase (IMP) | Water + IMP → Inosine + hydrogenphosphate | cytosol | 3.1.3.5, 3.1.3.99 | U3S_RS17225 | -
xanthine phosphoribosyltransferase | 5-Phospho-alpha-D-ribose 1-diphosphate + Xanthine → Diphosphate + Xanthosine 5-phosphate | cytosol | 2.4.2.22, 2.4.2.8 | 1158703.3.292.peg | -
Xanthine phosphoribosyltransferase, reversible | Diphosphate + Xanthosine 5-phosphate ⇌ 5-Phospho-alpha-D-ribose 1-diphosphate + Xanthine | cytosol | 2.4.2.22, 2.4.2.8 | U3S_RS05135 or U3S_RS04570 | -

Subsystem: Purine catabolism